Path2Models BMID000000142262: Streptomycin biosynthesis
Organism: Dehalococcoides mccartyi DCMB5
3 reactions and 3 genes.
The model assigns no subsystems; reactions are grouped by the KEGG pathway of their KEGG reaction, so a group may be only a fragment of its pathway. Arrows are two-way because the pipeline did not curate directions.

- H(+) + beta-D-glucose 6-phosphate(2-) + ADP <=> ATP + D-glucopyranose in the intracellular. ATP:D-glucose 6-phosphotransferase (EC 2.7.1.1, 2.7.1.2), encoded by dcmb_48.
- beta-D-glucose 6-phosphate(2-) <=> 1D-myo-inositol 3-phosphate(2-) in the intracellular. 1D-myo-inositol-3-phosphate lyase (isomerizing) (EC 5.5.1.4), encoded by dcmb_914.
- H(+) + diphosphate(3-) + dTDP-alpha-D-glucose <=> H(+) + dTTP(3-) + alpha-D-glucose 1-phosphate(2-) in the intracellular. dTTP:alpha-D-glucose-1-phosphate thymidylyltransferase (EC 2.7.7.24, 2.7.7.33), encoded by dcmb_539.

Genes: dcmb_48, dcmb_914, dcmb_539